m9-EX_glc_e:3.72-EX_fru_e:0.66Context_Model (extrevaro/e-merlin): Pyruvate metabolism
Organism: Pseudomonas putida KT2440
6 reactions and 11 genes.
The model file names no subsystems; reactions are grouped by the subsystem or pathway that their identifiers have in BiGG, VMH, KEGG or MetaCyc, so a group may be only a fragment of its pathway.

1. Acetyl-CoA synthetase (ACS), EC 6.2.1.1
   Acetate + ATP C10H12N5O13P3 + Coenzyme A => Acetyl-CoA + AMP C10H12N5O7P + Diphosphate  (cytosol)
   Genes: PP_3071 or PP_4487 or PP_4702

2. Phosphotransacetylase (PTAr), EC 2.3.1.8
   Acetyl-CoA + Phosphate <=> Acetyl phosphate + Coenzyme A  (cytosol)
   Genes: PP_0774

3. Acetaldehyde dehydrogenase (acetylating) (ACALD), EC 1.2.1.10
   Acetaldehyde + Coenzyme A + Nicotinamide adenine dinucleotide <=> Acetyl-CoA + H+ + Nicotinamide adenine dinucleotide - reduced  (cytosol)
   Genes: pWW0_093

4. D-lactate dehydrogenase (LDH_D), EC 1.1.1.28
   D-Lactate + Nicotinamide adenine dinucleotide <=> H+ + Nicotinamide adenine dinucleotide - reduced + Pyruvate  (cytosol)
   Genes: PP_1649

5. (S)-Malate:(acceptor) oxidoreductase (DMALRED), EC 1.1.5.4
   Flavin adenine dinucleotide oxidized + L-Malate => Flavin adenine dinucleotide reduced + Oxaloacetate  (cytosol)
   Genes: PP_0751 or PP_1251 or PP_2925

6. Alcohol dehydrogenase (ethanol) (ALCD2x), EC 1.1.1.1, 1.1.1.71
   Ethanol + Nicotinamide adenine dinucleotide <=> Acetaldehyde + H+ + Nicotinamide adenine dinucleotide - reduced  (cytosol)
   Genes: PP_1616 or PP_3839

Genes: PP_3071, PP_4487, PP_4702, PP_1649, PP_0774, PP_0751, PP_1251, PP_2925, pWW0_093, PP_1616, PP_3839